One subsystem of AGORA2 Escherichia coli B093, a genome-scale metabolic model of Escherichia coli B093, version 2.01: 34 reactions and 43 genes.

1. 3-hydroxycinnamate hydroxylase, EC 1.14.13.-
   3-hydroxycinnamic acid + proton + Nicotinamide adenine dinucleotide - reduced + O2 => 2,3-dihydroxicinnamic acid + Water + Nicotinamide adenine dinucleotide  (cytosol)
   Genes: ESNG_RS02295
   MetaNetX MNXR156

2. 2,3-dihydroxycinnamate 1,2-dioxygenase, EC 1.13.11.16
   2,3-dihydroxicinnamic acid + O2 => proton + 2-hydroxy-6-ketononatrienedioate  (cytosol)
   Genes: ESNG_RS02290
   MetaNetX MNXR1547

3. 2-hydroxy-6-ketononotrienedioate hydrolase, EC 3.7.1.14
   Water + 2-hydroxy-6-ketononatrienedioate => Fumarate + proton + 2-Oxopent-4-enoate  (cytosol)
   Genes: ESNG_RS02285
   MetaNetX MNXR79300

4. 2-oxopent-4-enoate hydratase, EC 4.2.1.80
   Water + 2-Oxopent-4-enoate => 4-Hydroxy-2-oxopentanoate  (cytosol)
   Genes: WP_000160714.1 or ESNG_RS02280
   MetaNetX MNXR69594

5. 4-hydroxy-2-oxopentanoate aldolase, EC 4.1.3.39
   4-Hydroxy-2-oxopentanoate => Acetaldehyde + Pyruvate  (cytosol)
   Genes: (WP_000998300.1 or ESNG_RS02270) or (ESNG_RS02270 or WP_000998300.1)
   MetaNetX MNXR2997

6. 3-(3-hydroxy-phenyl)propionate hydroxylase, EC 1.14.13.-
   3-(3-hydroxy-phenyl)propionate + proton + Nicotinamide adenine dinucleotide - reduced + O2 => 3-(2,3-Dihydroxyphenyl)propanoate + Water + Nicotinamide adenine dinucleotide  (cytosol)
   Genes: ESNG_RS02295
   MetaNetX MNXR162

7. 2,3-dihydroxypheylpropionate 1,2-dioxygenase, EC 1.13.11.16
   3-(2,3-Dihydroxyphenyl)propanoate + O2 => proton + 2-Hydroxy-6-oxonona-2,4-diene-1,9-dioate  (cytosol)
   Genes: ESNG_RS02290
   MetaNetX MNXR75896

8. 2-hydroxy-6-ketonona-2,4-dienedioic acid hydrolase, EC 3.7.1.-
   Water + 2-Hydroxy-6-oxonona-2,4-diene-1,9-dioate => proton + 2-Oxopent-4-enoate + Succinate  (cytosol)
   Genes: ESNG_RS02285
   MetaNetX MNXR71753

9. 3-deoxy-D-arabino-heptulosonate 7-phosphate synthetase, EC 4.1.2.15
   D-Erythrose 4-phosphate + Water + Phosphoenolpyruvate => 2-Dehydro-3-deoxy-D-arabino-heptonate 7-phosphate + hydrogenphosphate  (cytosol)
   Genes: unknown gene and (ESNG_RS15600 or ESNG_RS20680 or ESNG_RS20400) and unknown gene
   MetaNetX MNXR1486

10. 3-dehydroquinate synthase, EC 4.2.3.4
   2-Dehydro-3-deoxy-D-arabino-heptonate 7-phosphate => 3-Dehydroquinate + hydrogenphosphate  (cytosol)
   Genes: ESNG_RS08755 or WP_000439850.1
   MetaNetX MNXR1594

11. 3-dehydroquinate dehydratase, irreversible, EC 4.2.1.10
   3-Dehydroquinate => 3-Dehydroshikimate + Water  (cytosol)
   Genes: ESNG_RS15545
   MetaNetX MNXR55233

12. shikimate dehydrogenase, EC 1.1.1.25
   3-Dehydroshikimate + proton + Nicotinamide adenine dinucleotide phosphate - reduced <=> Nicotinamide adenine dinucleotide phosphate + Shikimate  (cytosol)
   Genes: ESNG_RS01770 or ESNG_RS15540 or WP_000610344.1 or ESNG_RS01020 or WP_000451226.1 or WP_000383494.1
   MetaNetX MNXR55917

13. shikimate:NAD+ 3-oxidoreductase
   Nicotinamide adenine dinucleotide + Shikimate <=> 3-Dehydroshikimate + proton + Nicotinamide adenine dinucleotide - reduced  (cytosol)
   Genes: WP_000383494.1

14. shikimate kinase, EC 2.7.1.71
   ATP + Shikimate => ADP + proton + Shikimate 5-phosphate  (cytosol)
   Genes: 550674.3.3169_1.peg or 550674.3.4865_3.peg
   MetaNetX MNXR4842

15. 3-phosphoshikimate 1-carboxyvinyltransferase, EC 2.5.1.19
   Phosphoenolpyruvate + Shikimate 5-phosphate <=> 5-O-(1-Carboxyvinyl)-3-phosphoshikimate + hydrogenphosphate  (cytosol)
   Genes: 550674.3.1552.peg
   MetaNetX MNXR4464

16. chorismate synthase, EC 4.2.3.5
   5-O-(1-Carboxyvinyl)-3-phosphoshikimate => chorismate + hydrogenphosphate  (cytosol)
   Genes: 550674.3.2368.peg
   MetaNetX MNXR1160

17. chorismate mutase, EC 5.4.99.5
   chorismate => Prephenate  (cytosol)
   Genes: 550674.3.708_10_13.peg or 550674.3.709_10_23.peg
   MetaNetX MNXR1159

18. L-arogenate aminotransferase
   L-Arogenate + 2-Oxoglutarate <=> L-glutamate + Prephenate  (cytosol)
   Genes: ESNG_RS22890 or WP_032245893.1

19. Phenylalanine Transaminase, EC 2.6.1.1, 2.6.1.42, 2.6.1.5, 2.6.1.57, 2.6.1.58, 2.6.1.9
   2-Oxoglutarate + L-phenylalanine <=> L-glutamate + keto-phenylpyruvate  (cytosol)
   Genes: 550674.3.1172_21.peg or 550674.3.1532_21.peg or 550674.3.1866_16.peg or 550674.3.4643_21.peg or 550674.3.4752_20.peg or 550674.3.751_21.peg
   Rhea 25155; KEGG R00694; MetaNetX MNXR102631

20. Phenylpyruvate:Oxygen Oxidoreductase (Hydroxylating, Decarboxylating), EC 1.13.11.27
   O2 + keto-phenylpyruvate => 2-Hydroxyphenylacetate + Carbon dioxide  (cytosol)
   Genes: ESNG_RS17645 or ESNG_RS17645
   Rhea 31110; KEGG R01372; MetaNetX MNXR103126

21. L-arogenate:2-oxoglutarate aminotransferase, EC 2.6.1.57
   L-Arogenate + Oxaloacetate <=> L-aspartate + Prephenate  (cytosol)
   Genes: 550674.3.1172_21.peg or 550674.3.1532_21.peg or 550674.3.1866_16.peg or 550674.3.4643_21.peg or 550674.3.4752_20.peg or 550674.3.751_21.peg
   MetaNetX MNXR8691

22. prephenate dehydratase, EC 4.2.1.51
   proton + Prephenate => Carbon dioxide + Water + keto-phenylpyruvate  (cytosol)
   Genes: 550674.3.708_10_13.peg
   MetaNetX MNXR4404

23. L-quinate:NADP+ 3-oxidoreductase
   Nicotinamide adenine dinucleotide phosphate + Quinate <=> 3-Dehydroquinate + proton + Nicotinamide adenine dinucleotide phosphate - reduced  (cytosol)
   Genes: WP_000383494.1

24. Quinate:NAD+ 5-oxidoreductase
   Nicotinamide adenine dinucleotide + Quinate <=> 3-Dehydroquinate + proton + Nicotinamide adenine dinucleotide - reduced  (cytosol)
   Genes: WP_000383494.1

25. Melilotate 3-monooxygenase, EC 1.14.13.4
   proton + Melilotate + Nicotinamide adenine dinucleotide - reduced + O2 => 3-(2,3-Dihydroxyphenyl)propanoate + Water + Nicotinamide adenine dinucleotide  (cytosol)
   Genes: ESNG_RS02295
   MetaNetX MNXR7422

26. Phenylacetate Coenzyme A Ligase, EC 6.2.1.30
   ATP + Coenzyme A + phenylacetate => AMP + phenylacetyl-CoA(4-) + Diphosphate  (cytosol)
   Rhea 20959; KEGG R02539; MetaNetX MNXR102315

27. predicted multicomponent oxygenase/reductase subunit for phenylacetic acid degradation, EC 1.14.13.149
   Water + O2 + phenylacetyl-CoA(4-) => cis-dihydrodiol derivative of phenylacetyl-CoA  (cytosol)

28. Beta-ketoadipyl-CoA thiolase, EC 2.3.1.16
   Coenzyme A + cis-dihydrodiol derivative of phenylacetyl-CoA + Water => Acetyl-CoA + 3-hydroxyadipyl-CoA  (cytosol)

29. L-Phenylalanine Carboxy-Lyase, EC 4.1.1.28, 4.1.1.53
   proton + L-phenylalanine => Carbon dioxide + 2-phenylethanamine  (cytosol)
   Genes: WP_001005579.1 or ESNG_RS02935
   Rhea 19720; KEGG R00699; MetaNetX MNXR102650

30. Phenylpropanoate Dioxygenase, EC 1.14.12.19
   proton + Nicotinamide adenine dinucleotide - reduced + O2 + Phenylpropanoate => cis-3-(3-carboxyethyl)-3,5-cyclohexadiene-1,2-diol + Nicotinamide adenine dinucleotide  (cytosol)
   Genes: ESNG_RS10610 or ESNG_RS10605 or (ESNG_RS10590 and ESNG_RS10600)
   MetaNetX MNXR4410

31. 2,3-dihydroxyphenylpropionate dehydrogenase, EC 1.3.1.87
   cis-3-(3-carboxyethyl)-3,5-cyclohexadiene-1,2-diol + Nicotinamide adenine dinucleotide => 3-(2,3-Dihydroxyphenyl)propanoate + proton + Nicotinamide adenine dinucleotide - reduced  (cytosol)
   Genes: ESNG_RS10595
   MetaNetX MNXR1582

32. L-Phenylalanine ammonia-lyase
   L-phenylalanine <=> trans-Cinnamate + Ammonium  (cytosol)
   Genes: WP_001361287.1 or ESNG_RS20850

33. Cinnamate dioxygenase, EC 1.14.12.19, 1.14.12.-
   trans-Cinnamate + proton + Nicotinamide adenine dinucleotide - reduced + O2 => cis-3-(3-carboxyethenyl)-3,5-cyclohexadiene-1,2-diol + Nicotinamide adenine dinucleotide  (cytosol)
   Genes: ESNG_RS10610 or ESNG_RS10605
   MetaNetX MNXR1169

34. 2,3-dihydroxycinnamate dehydrogenase, EC 1.3.1.87
   cis-3-(3-carboxyethenyl)-3,5-cyclohexadiene-1,2-diol + Nicotinamide adenine dinucleotide => 2,3-dihydroxicinnamic acid + proton + Nicotinamide adenine dinucleotide - reduced  (cytosol)
   Genes: ESNG_RS10595
   MetaNetX MNXR1546

Genes: ESNG_RS02295, 550674.3.708_10_13.peg, 550674.3.709_10_23.peg, 550674.3.2368.peg, ESNG_RS10610, ESNG_RS10605, ESNG_RS15600, ESNG_RS20680, ESNG_RS20400, ESNG_RS10595, ESNG_RS02290, ESNG_RS08755, WP_000439850.1, ESNG_RS15545, ESNG_RS02285, WP_000998300.1, ESNG_RS02270, ESNG_RS22890, WP_032245893.1, 550674.3.1172_21.peg, 550674.3.1532_21.peg, 550674.3.1866_16.peg, 550674.3.4643_21.peg, 550674.3.4752_20.peg, 550674.3.751_21.peg, WP_000160714.1, ESNG_RS02280, WP_001005579.1, ESNG_RS02935, ESNG_RS17645, ESNG_RS10590, ESNG_RS10600, 550674.3.1552.peg, WP_001361287.1, ESNG_RS20850, WP_000383494.1, ESNG_RS01770, ESNG_RS15540, WP_000610344.1, ESNG_RS01020, WP_000451226.1, 550674.3.3169_1.peg, 550674.3.4865_3.peg

Subsystem: Phenylalanine metabolism